Path2Models BMID000000140850: Tropane, piperidine and pyridine alkaloid biosynthesis
Organism: Sulfolobus islandicus (strain L.D.8.5 / Lassen #2)
4 reactions and 4 genes.
The model assigns no subsystems; reactions are grouped by the KEGG pathway of their KEGG reaction, so a group may be only a fragment of its pathway. Arrows are two-way because the pipeline did not curate directions.

1. L-Phenylalanine:2-oxoglutarate aminotransferase (MNXR32168_i), EC 2.6.1.1, 2.6.1.24, 2.6.1.42, 2.6.1.5, 2.6.1.57, 2.6.1.58, 2.6.1.60, 2.6.1.7, 2.6.1.9
   2-oxoglutarate + L-phenylalanine ⇌ keto-phenylpyruvate + L-glutamate  (intracellular)
   Genes: LD85_1747 or LD85_1914 or LD85_1437
   KEGG R00694

2. L-phenylalanine:pyruvate aminotransferase (MNXR8072_i), EC 2.6.1.58
   pyruvate + L-phenylalanine ⇌ keto-phenylpyruvate + L-alanine zwitterion  (intracellular)
   Genes: LD85_1437 or LD85_1747 or LD85_1914
   KEGG R00692

3. primary-amine oxidase (MNXR3833_i), EC 1.4.3.21, 1.4.3.6
   H(+) + NH4(+) + 1-methylpyrrolinium + hydrogen peroxide ⇌ H(+) + N-methylputrescinium(2+) + dioxygen  (intracellular)
   Genes: LD85_3011
   KEGG R04027

4. primary-amine oxidase (MNXR16856_i), EC 1.4.3.21
   H(+) + H2O + dioxygen + cadaverine ⇌ H(+) + NH4(+) + hydrogen peroxide + 5-aminopentanal  (intracellular)
   Genes: LD85_3011
   KEGG R06740

Genes: LD85_1747, LD85_1914, LD85_1437, LD85_3011